1_base (AuReMe/MeneVal): L-glutamate degradation V (via hydroxyglutarate)
Organism: an organism or community that the file does not name
6 reactions and 14 genes.

reaction | equation | compartment | EC | gene rule | PMID
Putative glutamate dehydrogenase | L-glutamate + NAD+ + H2O <=> 2-oxoglutarate + ammonium + NADH + H+ | cytosol | - | c0018 | -
Acetate CoA-transferase | butanoyl-CoA + acetate <=> butanoate + acetyl-CoA | cytosol | - | (c2765) or (c2764) or (c2089) or (c5024) | -
Probable acetyl-CoA acetyltransferase | 2 acetyl-CoA <=> CoA + acetoacetyl-CoA | cytosol | - | (c4792) or (c3441) or (c2887) or (c2767) | -
(S)-3-Hydroxybutanoyl-CoA:NAD+ oxidoreductase | (S)-3-hydroxybutanoyl-CoA + NAD+ <=> acetoacetyl-CoA + NADH + H+ | cytosol | - | (c2886) or (c4793) or (c2467) | -
rxn02768 | (R)-2-hydroxyglutaryl-CoA => H2O + (E)-glutaconyl-CoA | cytosol | - | c5418 | -
(S)-3-hydroxybutanoyl-CoA dehydrogenase | (S)-3-hydroxybutanoyl-CoA <=> H2O + crotonyl-CoA | cytosol | - | (c2886) or (c5023) | -

Genes: c4792, c3441, c2887, c2767, c0018, c2765, c2764, c2089, c5024, c5418, c2886, c4793, c2467, c5023